Glycerophospholipid metabolism in Saccharomyces cerevisiae S288C (part 1 of 3)
Subsystem of Model Exported from COBRA Toolbox (hongzhonglu/yeast_GEM_multi_omics_analysis), a genome-scale metabolic model of Saccharomyces cerevisiae S288C. It holds 400 reactions and 31 genes.

reaction | equation | compartment | EC | gene rule | PMID
choline phosphate cytididyltransferase | choline phosphate + CTP + H+ → CDP-choline + diphosphate | cytoplasm | - | PCT1 [YGR202C] | -
ethanolamine kinase | ATP + ethanolamine → ADP + H+ + O-phosphoethanolamine | cytoplasm | - | EKI1 [YDR147W] or CKI1 [YLR133W] | -
phosphoethanolamine cytidyltransferase | CTP + H+ + O-phosphoethanolamine → CDP-ethanolamine + diphosphate | cytoplasm | - | ECT1 [YGR007W] | -
glycerol-3-phosphate dehydrogenase (NAD) | dihydroxyacetone phosphate + H+ + NADH → glycerol 3-phosphate + NAD | cytoplasm | - | GPD1 [YDL022W] or GPD2 [YOL059W] | -
glycerophosphodiester phosphodiesterase (glycerophosphocholine) | H2O + sn-glycero-3-phosphocholine → choline + glycerol 3-phosphate + H+ | cytoplasm | - | GDE1 [YPL110C] | -
acyl dhap reductase (16:0), ER membrane | H+ + NADPH + acylglycerone phosphate (16:0) → NADP(+) + 1-acyl-sn-glycerol 3-phosphate (16:0) | cytoplasm | - | AYR1 [YIL124W] | -
acyl dhap reductase (16:1), ER membrane | H+ + NADPH + acylglycerone phosphate (16:1) → NADP(+) + 1-acyl-sn-glycerol 3-phosphate (16:1) | cytoplasm | - | AYR1 [YIL124W] | -
acyl dhap reductase (18:0), ER membrane | H+ + NADPH + acylglycerone phosphate (18:0) → NADP(+) + 1-acyl-sn-glycerol 3-phosphate (18:0) | cytoplasm | - | AYR1 [YIL124W] | -
acyl dhap reductase (18:1), ER membrane | H+ + NADPH + acylglycerone phosphate (18:1) → NADP(+) + 1-acyl-sn-glycerol 3-phosphate (18:1) | cytoplasm | - | AYR1 [YIL124W] | -
acyl dhap reductase (16:0), lipid particle | H+ + acylglycerone phosphate (16:0) + NADPH → 1-acyl-sn-glycerol 3-phosphate (16:0) + NADP(+) | cytoplasm | - | AYR1 [YIL124W] | -
acyl dhap reductase (16:1), lipid particle | H+ + acylglycerone phosphate (16:1) + NADPH → 1-acyl-sn-glycerol 3-phosphate (16:1) + NADP(+) | cytoplasm | - | AYR1 [YIL124W] | -
acyl dhap reductase (18:0), lipid particle | H+ + acylglycerone phosphate (18:0) + NADPH → 1-acyl-sn-glycerol 3-phosphate (18:0) + NADP(+) | cytoplasm | - | AYR1 [YIL124W] | -
acyl dhap reductase (18:1), lipid particle | H+ + acylglycerone phosphate (18:1) + NADPH → 1-acyl-sn-glycerol 3-phosphate (18:1) + NADP(+) | cytoplasm | - | AYR1 [YIL124W] | -
CDP-diacylglycerol synthase (1-16:0, 2-16:1), mitochondrial membrane | phosphatidate (1-16:0, 2-16:1) + CTP + H+ ⇌ diphosphate + CDP-diacylglycerol (1-16:0, 2-16:1) | cytoplasm | - | CDS1 [YBR029C] | -
CDP-diacylglycerol synthase (1-16:1, 2-16:1), mitochondrial membrane | CTP + H+ + phosphatidate (1-16:1, 2-16:1) ⇌ diphosphate + CDP-diacylglycerol (1-16:1, 2-16:1) | cytoplasm | - | CDS1 [YBR029C] | -
CDP-diacylglycerol synthase (1-18:0, 2-16:1), mitochondrial membrane | CTP + H+ + phosphatidate (1-18:0, 2-16:1) ⇌ diphosphate + CDP-diacylglycerol (1-18:0, 2-16:1) | cytoplasm | - | CDS1 [YBR029C] | -
phosphatidylglycerolphosphate synthase (1-18:0, 2-16:1), mitochondrial membrane | CDP-diacylglycerol (1-18:0, 2-16:1) + glycerol 3-phosphate → CMP + 3-(3-sn-phosphatidyl)-sn-glycerol 1-phosphate (1-18:0, 2-16:1) | cytoplasm | - | PGS1 [YCL004W] | -
PGP phosphatase (1-18:0, 2-16:1), mitochondrial membrane | 3-(3-sn-phosphatidyl)-sn-glycerol 1-phosphate (1-18:0, 2-16:1) + H2O → 2 H+ + phosphate + phosphatidylglycerol (1-18:0, 2-16:1) | cytoplasm | - | GEP4 [YHR100C] | -
CL synthase (1-18:0, 2-16:1, 3-18:0, 4-16:1), mitochondrial membrane | CDP-diacylglycerol (1-18:0, 2-16:1) + phosphatidylglycerol (1-18:0, 2-16:1) → 2 H+ + CMP + cardiolipin (1-18:0, 2-16:1, 3-18:0, 4-16:1) | cytoplasm | - | CRD1 [YDL142C] | -
CL (1-18:0, 2-16:1, 3-18:0, 4-16:1) phospholipase (1-position), mitochondrial membrane | H2O + cardiolipin (1-18:0, 2-16:1, 3-18:0, 4-16:1) → H+ + monolysocardiolipin (2-16:1, 3-18:0, 4-16:1) + stearate | cytoplasm | - | CLD1 [YGR110W] | -
MLCL (2-16:1, 3-18:0, 4-16:1):PC (1-16:0, 2-16:1) acyltransferase, mitochondrial membrane | monolysocardiolipin (2-16:1, 3-18:0, 4-16:1) + phosphatidylcholine (1-16:0, 2-16:1) ⇌ cardiolipin (1-16:1, 2-16:1, 3-18:0, 4-16:1) + 1-acylglycerophosphocholine (16:0) | cytoplasm | - | TAZ1 [YPR140W] | -
MLCL (2-16:1, 3-18:0, 4-16:1):PC (1-16:1, 2-16:1) acyltransferase, mitochondrial membrane | monolysocardiolipin (2-16:1, 3-18:0, 4-16:1) + phosphatidylcholine (1-16:1, 2-16:1) ⇌ cardiolipin (1-16:1, 2-16:1, 3-18:0, 4-16:1) + 1-acylglycerophosphocholine (16:1) | cytoplasm | - | TAZ1 [YPR140W] | -
MLCL (2-16:1, 3-18:0, 4-16:1):PC (1-18:0, 2-16:1) acyltransferase, mitochondrial membrane | monolysocardiolipin (2-16:1, 3-18:0, 4-16:1) + phosphatidylcholine (1-18:0, 2-16:1) ⇌ cardiolipin (1-16:1, 2-16:1, 3-18:0, 4-16:1) + 1-acylglycerophosphocholine (18:0) | cytoplasm | - | TAZ1 [YPR140W] | -
MLCL (2-16:1, 3-18:0, 4-16:1):PC (1-18:1, 2-16:1) acyltransferase, mitochondrial membrane | monolysocardiolipin (2-16:1, 3-18:0, 4-16:1) + phosphatidylcholine (1-18:1, 2-16:1) ⇌ cardiolipin (1-16:1, 2-16:1, 3-18:0, 4-16:1) + 1-acylglycerophosphocholine (18:1) | cytoplasm | - | TAZ1 [YPR140W] | -
MLCL (2-16:1, 3-16:0, 4-16:1):PC (1-18:1, 2-16:1) acyltransferase, mitochondrial membrane | monolysocardiolipin (2-16:1, 3-16:0, 4-16:1) + phosphatidylcholine (1-18:1, 2-16:1) ⇌ cardiolipin (1-16:1, 2-16:1, 3-16:0, 4-16:1) + 1-acylglycerophosphocholine (18:1) | cytoplasm | - | TAZ1 [YPR140W] | -
CL (1-16:1, 2-16:1, 3-16:0, 4-16:1) phospholipase (3-position), mitochondrial membrane | H2O + cardiolipin (1-16:1, 2-16:1, 3-16:0, 4-16:1) → H+ + palmitate + monolysocardiolipin (1-16:1, 2-16:1, 4-16:1) | cytoplasm | - | CLD1 [YGR110W] | -
MLCL (1-16:1, 2-16:1, 4-16:1):PC (1-16:0, 2-16:1) acyltransferase, mitochondrial membrane | monolysocardiolipin (1-16:1, 2-16:1, 4-16:1) + phosphatidylcholine (1-16:0, 2-16:1) ⇌ cardiolipin (1-16:1, 2-16:1, 3-16:1, 4-16:1) + 1-acylglycerophosphocholine (16:0) | cytoplasm | - | TAZ1 [YPR140W] | -
MLCL (2-16:1, 3-16:1, 4-16:1):PC (1-16:0, 2-16:1) acyltransferase, mitochondrial membrane | monolysocardiolipin (2-16:1, 3-16:1, 4-16:1) + phosphatidylcholine (1-16:0, 2-16:1) ⇌ cardiolipin (1-16:1, 2-16:1, 3-16:1, 4-16:1) + 1-acylglycerophosphocholine (16:0) | cytoplasm | - | TAZ1 [YPR140W] | -
MLCL (2-16:1, 3-16:1, 4-16:1):PC (1-16:1, 2-16:1) acyltransferase, mitochondrial membrane | monolysocardiolipin (2-16:1, 3-16:1, 4-16:1) + phosphatidylcholine (1-16:1, 2-16:1) ⇌ cardiolipin (1-16:1, 2-16:1, 3-16:1, 4-16:1) + 1-acylglycerophosphocholine (16:1) | cytoplasm | - | TAZ1 [YPR140W] | -
MLCL (2-16:1, 3-16:1, 4-16:1):PC (1-18:0, 2-16:1) acyltransferase, mitochondrial membrane | monolysocardiolipin (2-16:1, 3-16:1, 4-16:1) + phosphatidylcholine (1-18:0, 2-16:1) ⇌ cardiolipin (1-16:1, 2-16:1, 3-16:1, 4-16:1) + 1-acylglycerophosphocholine (18:0) | cytoplasm | - | TAZ1 [YPR140W] | -
MLCL (2-16:1, 3-16:1, 4-16:1):PC (1-18:1, 2-16:1) acyltransferase, mitochondrial membrane | monolysocardiolipin (2-16:1, 3-16:1, 4-16:1) + phosphatidylcholine (1-18:1, 2-16:1) ⇌ cardiolipin (1-16:1, 2-16:1, 3-16:1, 4-16:1) + 1-acylglycerophosphocholine (18:1) | cytoplasm | - | TAZ1 [YPR140W] | -
MLCL (1-16:1, 2-16:1, 4-16:1):PC (1-16:1, 2-16:1) acyltransferase, mitochondrial membrane | monolysocardiolipin (1-16:1, 2-16:1, 4-16:1) + phosphatidylcholine (1-16:1, 2-16:1) ⇌ cardiolipin (1-16:1, 2-16:1, 3-16:1, 4-16:1) + 1-acylglycerophosphocholine (16:1) | cytoplasm | - | TAZ1 [YPR140W] | -
MLCL (1-16:1, 2-16:1, 4-16:1):PC (1-18:0, 2-16:1) acyltransferase, mitochondrial membrane | monolysocardiolipin (1-16:1, 2-16:1, 4-16:1) + phosphatidylcholine (1-18:0, 2-16:1) ⇌ cardiolipin (1-16:1, 2-16:1, 3-16:1, 4-16:1) + 1-acylglycerophosphocholine (18:0) | cytoplasm | - | TAZ1 [YPR140W] | -
MLCL (1-16:1, 2-16:1, 4-16:1):PC (1-18:1, 2-16:1) acyltransferase, mitochondrial membrane | monolysocardiolipin (1-16:1, 2-16:1, 4-16:1) + phosphatidylcholine (1-18:1, 2-16:1) ⇌ cardiolipin (1-16:1, 2-16:1, 3-16:1, 4-16:1) + 1-acylglycerophosphocholine (18:1) | cytoplasm | - | TAZ1 [YPR140W] | -
MLCL (2-16:1, 3-16:0, 4-16:1):PC (1-18:1, 2-18:1) acyltransferase, mitochondrial membrane | monolysocardiolipin (2-16:1, 3-16:0, 4-16:1) + phosphatidylcholine (1-18:1, 2-18:1) ⇌ cardiolipin (1-18:1, 2-16:1, 3-16:0, 4-16:1) + 1-acylglycerophosphocholine (18:1) | cytoplasm | - | TAZ1 [YPR140W] | -
MLCL (2-16:1, 3-16:0, 4-16:1):PC (1-16:0, 2-18:1) acyltransferase, mitochondrial membrane | monolysocardiolipin (2-16:1, 3-16:0, 4-16:1) + phosphatidylcholine (1-16:0, 2-18:1) ⇌ cardiolipin (1-18:1, 2-16:1, 3-16:0, 4-16:1) + 1-acylglycerophosphocholine (16:0) | cytoplasm | - | TAZ1 [YPR140W] | -
MLCL (2-16:1, 3-16:0, 4-16:1):PC (1-16:1, 2-18:1) acyltransferase, mitochondrial membrane | monolysocardiolipin (2-16:1, 3-16:0, 4-16:1) + phosphatidylcholine (1-16:1, 2-18:1) ⇌ cardiolipin (1-18:1, 2-16:1, 3-16:0, 4-16:1) + 1-acylglycerophosphocholine (16:1) | cytoplasm | - | TAZ1 [YPR140W] | -
MLCL (2-16:1, 3-16:0, 4-16:1):PC (1-18:0, 2-18:1) acyltransferase, mitochondrial membrane | monolysocardiolipin (2-16:1, 3-16:0, 4-16:1) + phosphatidylcholine (1-18:0, 2-18:1) ⇌ cardiolipin (1-18:1, 2-16:1, 3-16:0, 4-16:1) + 1-acylglycerophosphocholine (18:0) | cytoplasm | - | TAZ1 [YPR140W] | -
MLCL (2-16:1, 3-16:0, 4-16:1):PC (1-18:0, 2-16:1) acyltransferase, mitochondrial membrane | monolysocardiolipin (2-16:1, 3-16:0, 4-16:1) + phosphatidylcholine (1-18:0, 2-16:1) ⇌ cardiolipin (1-16:1, 2-16:1, 3-16:0, 4-16:1) + 1-acylglycerophosphocholine (18:0) | cytoplasm | - | TAZ1 [YPR140W] | -
MLCL (2-16:1, 3-16:0, 4-16:1):PC (1-16:0, 2-16:1) acyltransferase, mitochondrial membrane | monolysocardiolipin (2-16:1, 3-16:0, 4-16:1) + phosphatidylcholine (1-16:0, 2-16:1) ⇌ cardiolipin (1-16:1, 2-16:1, 3-16:0, 4-16:1) + 1-acylglycerophosphocholine (16:0) | cytoplasm | - | TAZ1 [YPR140W] | -
MLCL (2-16:1, 3-16:0, 4-16:1):PC (1-16:1, 2-16:1) acyltransferase, mitochondrial membrane | monolysocardiolipin (2-16:1, 3-16:0, 4-16:1) + phosphatidylcholine (1-16:1, 2-16:1) ⇌ cardiolipin (1-16:1, 2-16:1, 3-16:0, 4-16:1) + 1-acylglycerophosphocholine (16:1) | cytoplasm | - | TAZ1 [YPR140W] | -
MLCL (2-16:1, 3-16:1, 4-16:1):PC (1-16:1, 2-18:1) acyltransferase, mitochondrial membrane | monolysocardiolipin (2-16:1, 3-16:1, 4-16:1) + phosphatidylcholine (1-16:1, 2-18:1) ⇌ cardiolipin (1-18:1, 2-16:1, 3-16:1, 4-16:1) + 1-acylglycerophosphocholine (16:1) | cytoplasm | - | TAZ1 [YPR140W] | -
MLCL (2-16:1, 3-16:1, 4-16:1):PC (1-16:0, 2-18:1) acyltransferase, mitochondrial membrane | monolysocardiolipin (2-16:1, 3-16:1, 4-16:1) + phosphatidylcholine (1-16:0, 2-18:1) ⇌ cardiolipin (1-18:1, 2-16:1, 3-16:1, 4-16:1) + 1-acylglycerophosphocholine (16:0) | cytoplasm | - | TAZ1 [YPR140W] | -
MLCL (2-16:1, 3-16:1, 4-16:1):PC (1-18:0, 2-18:1) acyltransferase, mitochondrial membrane | monolysocardiolipin (2-16:1, 3-16:1, 4-16:1) + phosphatidylcholine (1-18:0, 2-18:1) ⇌ cardiolipin (1-18:1, 2-16:1, 3-16:1, 4-16:1) + 1-acylglycerophosphocholine (18:0) | cytoplasm | - | TAZ1 [YPR140W] | -
MLCL (2-16:1, 3-16:1, 4-16:1):PC (1-18:1, 2-18:1) acyltransferase, mitochondrial membrane | monolysocardiolipin (2-16:1, 3-16:1, 4-16:1) + phosphatidylcholine (1-18:1, 2-18:1) ⇌ cardiolipin (1-18:1, 2-16:1, 3-16:1, 4-16:1) + 1-acylglycerophosphocholine (18:1) | cytoplasm | - | TAZ1 [YPR140W] | -
MLCL (1-18:1, 2-16:1, 4-16:1):PC (1-16:0, 2-16:1) acyltransferase, mitochondrial membrane | monolysocardiolipin (1-18:1, 2-16:1, 4-16:1) + phosphatidylcholine (1-16:0, 2-16:1) ⇌ cardiolipin (1-18:1, 2-16:1, 3-16:1, 4-16:1) + 1-acylglycerophosphocholine (16:0) | cytoplasm | - | TAZ1 [YPR140W] | -
MLCL (1-18:1, 2-16:1, 4-16:1):PC (1-16:1, 2-16:1) acyltransferase, mitochondrial membrane | monolysocardiolipin (1-18:1, 2-16:1, 4-16:1) + phosphatidylcholine (1-16:1, 2-16:1) ⇌ cardiolipin (1-18:1, 2-16:1, 3-16:1, 4-16:1) + 1-acylglycerophosphocholine (16:1) | cytoplasm | - | TAZ1 [YPR140W] | -
MLCL (1-18:1, 2-16:1, 4-16:1):PC (1-18:0, 2-16:1) acyltransferase, mitochondrial membrane | monolysocardiolipin (1-18:1, 2-16:1, 4-16:1) + phosphatidylcholine (1-18:0, 2-16:1) ⇌ cardiolipin (1-18:1, 2-16:1, 3-16:1, 4-16:1) + 1-acylglycerophosphocholine (18:0) | cytoplasm | - | TAZ1 [YPR140W] | -
MLCL (1-18:1, 2-16:1, 4-16:1):PC (1-18:1, 2-16:1) acyltransferase, mitochondrial membrane | monolysocardiolipin (1-18:1, 2-16:1, 4-16:1) + phosphatidylcholine (1-18:1, 2-16:1) ⇌ cardiolipin (1-18:1, 2-16:1, 3-16:1, 4-16:1) + 1-acylglycerophosphocholine (18:1) | cytoplasm | - | TAZ1 [YPR140W] | -
MLCL (2-16:1, 3-18:0, 4-16:1):PC (1-18:1, 2-18:1) acyltransferase, mitochondrial membrane | monolysocardiolipin (2-16:1, 3-18:0, 4-16:1) + phosphatidylcholine (1-18:1, 2-18:1) ⇌ cardiolipin (1-18:1, 2-16:1, 3-18:0, 4-16:1) + 1-acylglycerophosphocholine (18:1) | cytoplasm | - | TAZ1 [YPR140W] | -
MLCL (2-16:1, 3-18:0, 4-16:1):PC (1-16:0, 2-18:1) acyltransferase, mitochondrial membrane | monolysocardiolipin (2-16:1, 3-18:0, 4-16:1) + phosphatidylcholine (1-16:0, 2-18:1) ⇌ cardiolipin (1-18:1, 2-16:1, 3-18:0, 4-16:1) + 1-acylglycerophosphocholine (16:0) | cytoplasm | - | TAZ1 [YPR140W] | -
MLCL (2-16:1, 3-18:0, 4-16:1):PC (1-16:1, 2-18:1) acyltransferase, mitochondrial membrane | monolysocardiolipin (2-16:1, 3-18:0, 4-16:1) + phosphatidylcholine (1-16:1, 2-18:1) ⇌ cardiolipin (1-18:1, 2-16:1, 3-18:0, 4-16:1) + 1-acylglycerophosphocholine (16:1) | cytoplasm | - | TAZ1 [YPR140W] | -
MLCL (2-16:1, 3-18:0, 4-16:1):PC (1-18:0, 2-18:1) acyltransferase, mitochondrial membrane | monolysocardiolipin (2-16:1, 3-18:0, 4-16:1) + phosphatidylcholine (1-18:0, 2-18:1) ⇌ cardiolipin (1-18:1, 2-16:1, 3-18:0, 4-16:1) + 1-acylglycerophosphocholine (18:0) | cytoplasm | - | TAZ1 [YPR140W] | -
MLCL (2-16:1, 3-18:1, 4-16:1):PC (1-18:0, 2-16:1) acyltransferase, mitochondrial membrane | monolysocardiolipin (2-16:1, 3-18:1, 4-16:1) + phosphatidylcholine (1-18:0, 2-16:1) ⇌ cardiolipin (1-16:1, 2-16:1, 3-18:1, 4-16:1) + 1-acylglycerophosphocholine (18:0) | cytoplasm | - | TAZ1 [YPR140W] | -
MLCL (2-16:1, 3-18:1, 4-16:1):PC (1-16:0, 2-16:1) acyltransferase, mitochondrial membrane | monolysocardiolipin (2-16:1, 3-18:1, 4-16:1) + phosphatidylcholine (1-16:0, 2-16:1) ⇌ cardiolipin (1-16:1, 2-16:1, 3-18:1, 4-16:1) + 1-acylglycerophosphocholine (16:0) | cytoplasm | - | TAZ1 [YPR140W] | -
MLCL (2-16:1, 3-18:1, 4-16:1):PC (1-16:1, 2-16:1) acyltransferase, mitochondrial membrane | monolysocardiolipin (2-16:1, 3-18:1, 4-16:1) + phosphatidylcholine (1-16:1, 2-16:1) ⇌ cardiolipin (1-16:1, 2-16:1, 3-18:1, 4-16:1) + 1-acylglycerophosphocholine (16:1) | cytoplasm | - | TAZ1 [YPR140W] | -
MLCL (2-16:1, 3-18:1, 4-16:1):PC (1-18:1, 2-16:1) acyltransferase, mitochondrial membrane | monolysocardiolipin (2-16:1, 3-18:1, 4-16:1) + phosphatidylcholine (1-18:1, 2-16:1) ⇌ cardiolipin (1-16:1, 2-16:1, 3-18:1, 4-16:1) + 1-acylglycerophosphocholine (18:1) | cytoplasm | - | TAZ1 [YPR140W] | -
MLCL (1-16:1, 2-16:1, 4-16:1):PC (1-16:0, 2-18:1) acyltransferase, mitochondrial membrane | monolysocardiolipin (1-16:1, 2-16:1, 4-16:1) + phosphatidylcholine (1-16:0, 2-18:1) ⇌ cardiolipin (1-16:1, 2-16:1, 3-18:1, 4-16:1) + 1-acylglycerophosphocholine (16:0) | cytoplasm | - | TAZ1 [YPR140W] | -
MLCL (1-16:1, 2-16:1, 4-16:1):PC (1-16:1, 2-18:1) acyltransferase, mitochondrial membrane | monolysocardiolipin (1-16:1, 2-16:1, 4-16:1) + phosphatidylcholine (1-16:1, 2-18:1) ⇌ cardiolipin (1-16:1, 2-16:1, 3-18:1, 4-16:1) + 1-acylglycerophosphocholine (16:1) | cytoplasm | - | TAZ1 [YPR140W] | -
MLCL (1-16:1, 2-16:1, 4-16:1):PC (1-18:0, 2-18:1) acyltransferase, mitochondrial membrane | monolysocardiolipin (1-16:1, 2-16:1, 4-16:1) + phosphatidylcholine (1-18:0, 2-18:1) ⇌ cardiolipin (1-16:1, 2-16:1, 3-18:1, 4-16:1) + 1-acylglycerophosphocholine (18:0) | cytoplasm | - | TAZ1 [YPR140W] | -
MLCL (1-16:1, 2-16:1, 4-16:1):PC (1-18:1, 2-18:1) acyltransferase, mitochondrial membrane | monolysocardiolipin (1-16:1, 2-16:1, 4-16:1) + phosphatidylcholine (1-18:1, 2-18:1) ⇌ cardiolipin (1-16:1, 2-16:1, 3-18:1, 4-16:1) + 1-acylglycerophosphocholine (18:1) | cytoplasm | - | TAZ1 [YPR140W] | -
MLCL (2-16:1, 3-18:1, 4-16:1):PC (1-18:1, 2-18:1) acyltransferase, mitochondrial membrane | monolysocardiolipin (2-16:1, 3-18:1, 4-16:1) + phosphatidylcholine (1-18:1, 2-18:1) ⇌ cardiolipin (1-18:1, 2-16:1, 3-18:1, 4-16:1) + 1-acylglycerophosphocholine (18:1) | cytoplasm | - | TAZ1 [YPR140W] | -
MLCL (2-16:1, 3-18:1, 4-16:1):PC (1-16:0, 2-18:1) acyltransferase, mitochondrial membrane | monolysocardiolipin (2-16:1, 3-18:1, 4-16:1) + phosphatidylcholine (1-16:0, 2-18:1) ⇌ cardiolipin (1-18:1, 2-16:1, 3-18:1, 4-16:1) + 1-acylglycerophosphocholine (16:0) | cytoplasm | - | TAZ1 [YPR140W] | -
MLCL (2-16:1, 3-18:1, 4-16:1):PC (1-16:1, 2-18:1) acyltransferase, mitochondrial membrane | monolysocardiolipin (2-16:1, 3-18:1, 4-16:1) + phosphatidylcholine (1-16:1, 2-18:1) ⇌ cardiolipin (1-18:1, 2-16:1, 3-18:1, 4-16:1) + 1-acylglycerophosphocholine (16:1) | cytoplasm | - | TAZ1 [YPR140W] | -
MLCL (2-16:1, 3-18:1, 4-16:1):PC (1-18:0, 2-18:1) acyltransferase, mitochondrial membrane | monolysocardiolipin (2-16:1, 3-18:1, 4-16:1) + phosphatidylcholine (1-18:0, 2-18:1) ⇌ cardiolipin (1-18:1, 2-16:1, 3-18:1, 4-16:1) + 1-acylglycerophosphocholine (18:0) | cytoplasm | - | TAZ1 [YPR140W] | -
MLCL (1-18:1, 2-16:1, 4-16:1):PC (1-16:0, 2-18:1) acyltransferase, mitochondrial membrane | monolysocardiolipin (1-18:1, 2-16:1, 4-16:1) + phosphatidylcholine (1-16:0, 2-18:1) ⇌ cardiolipin (1-18:1, 2-16:1, 3-18:1, 4-16:1) + 1-acylglycerophosphocholine (16:0) | cytoplasm | - | TAZ1 [YPR140W] | -
MLCL (1-18:1, 2-16:1, 4-16:1):PC (1-16:1, 2-18:1) acyltransferase, mitochondrial membrane | monolysocardiolipin (1-18:1, 2-16:1, 4-16:1) + phosphatidylcholine (1-16:1, 2-18:1) ⇌ cardiolipin (1-18:1, 2-16:1, 3-18:1, 4-16:1) + 1-acylglycerophosphocholine (16:1) | cytoplasm | - | TAZ1 [YPR140W] | -
MLCL (1-18:1, 2-16:1, 4-16:1):PC (1-18:0, 2-18:1) acyltransferase, mitochondrial membrane | monolysocardiolipin (1-18:1, 2-16:1, 4-16:1) + phosphatidylcholine (1-18:0, 2-18:1) ⇌ cardiolipin (1-18:1, 2-16:1, 3-18:1, 4-16:1) + 1-acylglycerophosphocholine (18:0) | cytoplasm | - | TAZ1 [YPR140W] | -
MLCL (1-18:1, 2-16:1, 4-16:1):PC (1-18:1, 2-18:1) acyltransferase, mitochondrial membrane | monolysocardiolipin (1-18:1, 2-16:1, 4-16:1) + phosphatidylcholine (1-18:1, 2-18:1) ⇌ cardiolipin (1-18:1, 2-16:1, 3-18:1, 4-16:1) + 1-acylglycerophosphocholine (18:1) | cytoplasm | - | TAZ1 [YPR140W] | -
MLCL (2-16:1, 3-16:0, 4-18:1):PC (1-18:1, 2-16:1) acyltransferase, mitochondrial membrane | monolysocardiolipin (2-16:1, 3-16:0, 4-18:1) + phosphatidylcholine (1-18:1, 2-16:1) ⇌ cardiolipin (1-16:1, 2-16:1, 3-16:0, 4-18:1) + 1-acylglycerophosphocholine (18:1) | cytoplasm | - | TAZ1 [YPR140W] | -
CL (1-16:1, 2-16:1, 3-16:0, 4-18:1) phospholipase (3-position), mitochondrial membrane | H2O + cardiolipin (1-16:1, 2-16:1, 3-16:0, 4-18:1) → H+ + palmitate + monolysocardiolipin (1-16:1, 2-16:1, 4-18:1) | cytoplasm | - | CLD1 [YGR110W] | -
MLCL (1-16:1, 2-16:1, 4-18:1):PC (1-16:0, 2-16:1) acyltransferase, mitochondrial membrane | monolysocardiolipin (1-16:1, 2-16:1, 4-18:1) + phosphatidylcholine (1-16:0, 2-16:1) ⇌ cardiolipin (1-16:1, 2-16:1, 3-16:1, 4-18:1) + 1-acylglycerophosphocholine (16:0) | cytoplasm | - | TAZ1 [YPR140W] | -
MLCL (2-16:1, 3-16:1, 4-18:1):PC (1-16:0, 2-16:1) acyltransferase, mitochondrial membrane | monolysocardiolipin (2-16:1, 3-16:1, 4-18:1) + phosphatidylcholine (1-16:0, 2-16:1) ⇌ cardiolipin (1-16:1, 2-16:1, 3-16:1, 4-18:1) + 1-acylglycerophosphocholine (16:0) | cytoplasm | - | TAZ1 [YPR140W] | -
MLCL (2-16:1, 3-16:1, 4-18:1):PC (1-16:1, 2-16:1) acyltransferase, mitochondrial membrane | monolysocardiolipin (2-16:1, 3-16:1, 4-18:1) + phosphatidylcholine (1-16:1, 2-16:1) ⇌ cardiolipin (1-16:1, 2-16:1, 3-16:1, 4-18:1) + 1-acylglycerophosphocholine (16:1) | cytoplasm | - | TAZ1 [YPR140W] | -
MLCL (2-16:1, 3-16:1, 4-18:1):PC (1-18:0, 2-16:1) acyltransferase, mitochondrial membrane | monolysocardiolipin (2-16:1, 3-16:1, 4-18:1) + phosphatidylcholine (1-18:0, 2-16:1) ⇌ cardiolipin (1-16:1, 2-16:1, 3-16:1, 4-18:1) + 1-acylglycerophosphocholine (18:0) | cytoplasm | - | TAZ1 [YPR140W] | -
MLCL (2-16:1, 3-16:1, 4-18:1):PC (1-18:1, 2-16:1) acyltransferase, mitochondrial membrane | monolysocardiolipin (2-16:1, 3-16:1, 4-18:1) + phosphatidylcholine (1-18:1, 2-16:1) ⇌ cardiolipin (1-16:1, 2-16:1, 3-16:1, 4-18:1) + 1-acylglycerophosphocholine (18:1) | cytoplasm | - | TAZ1 [YPR140W] | -
MLCL (1-16:1, 2-16:1, 4-18:1):PC (1-16:1, 2-16:1) acyltransferase, mitochondrial membrane | monolysocardiolipin (1-16:1, 2-16:1, 4-18:1) + phosphatidylcholine (1-16:1, 2-16:1) ⇌ cardiolipin (1-16:1, 2-16:1, 3-16:1, 4-18:1) + 1-acylglycerophosphocholine (16:1) | cytoplasm | - | TAZ1 [YPR140W] | -
MLCL (1-16:1, 2-16:1, 4-18:1):PC (1-18:0, 2-16:1) acyltransferase, mitochondrial membrane | monolysocardiolipin (1-16:1, 2-16:1, 4-18:1) + phosphatidylcholine (1-18:0, 2-16:1) ⇌ cardiolipin (1-16:1, 2-16:1, 3-16:1, 4-18:1) + 1-acylglycerophosphocholine (18:0) | cytoplasm | - | TAZ1 [YPR140W] | -
MLCL (1-16:1, 2-16:1, 4-18:1):PC (1-18:1, 2-16:1) acyltransferase, mitochondrial membrane | monolysocardiolipin (1-16:1, 2-16:1, 4-18:1) + phosphatidylcholine (1-18:1, 2-16:1) ⇌ cardiolipin (1-16:1, 2-16:1, 3-16:1, 4-18:1) + 1-acylglycerophosphocholine (18:1) | cytoplasm | - | TAZ1 [YPR140W] | -
MLCL (2-16:1, 3-16:0, 4-18:1):PC (1-18:1, 2-18:1) acyltransferase, mitochondrial membrane | monolysocardiolipin (2-16:1, 3-16:0, 4-18:1) + phosphatidylcholine (1-18:1, 2-18:1) ⇌ cardiolipin (1-18:1, 2-16:1, 3-16:0, 4-18:1) + 1-acylglycerophosphocholine (18:1) | cytoplasm | - | TAZ1 [YPR140W] | -
MLCL (2-16:1, 3-16:0, 4-18:1):PC (1-16:0, 2-18:1) acyltransferase, mitochondrial membrane | monolysocardiolipin (2-16:1, 3-16:0, 4-18:1) + phosphatidylcholine (1-16:0, 2-18:1) ⇌ cardiolipin (1-18:1, 2-16:1, 3-16:0, 4-18:1) + 1-acylglycerophosphocholine (16:0) | cytoplasm | - | TAZ1 [YPR140W] | -
MLCL (2-16:1, 3-16:0, 4-18:1):PC (1-16:1, 2-18:1) acyltransferase, mitochondrial membrane | monolysocardiolipin (2-16:1, 3-16:0, 4-18:1) + phosphatidylcholine (1-16:1, 2-18:1) ⇌ cardiolipin (1-18:1, 2-16:1, 3-16:0, 4-18:1) + 1-acylglycerophosphocholine (16:1) | cytoplasm | - | TAZ1 [YPR140W] | -
MLCL (2-16:1, 3-16:0, 4-18:1):PC (1-18:0, 2-18:1) acyltransferase, mitochondrial membrane | monolysocardiolipin (2-16:1, 3-16:0, 4-18:1) + phosphatidylcholine (1-18:0, 2-18:1) ⇌ cardiolipin (1-18:1, 2-16:1, 3-16:0, 4-18:1) + 1-acylglycerophosphocholine (18:0) | cytoplasm | - | TAZ1 [YPR140W] | -
MLCL (2-16:1, 3-16:0, 4-18:1):PC (1-18:0, 2-16:1) acyltransferase, mitochondrial membrane | monolysocardiolipin (2-16:1, 3-16:0, 4-18:1) + phosphatidylcholine (1-18:0, 2-16:1) ⇌ cardiolipin (1-16:1, 2-16:1, 3-16:0, 4-18:1) + 1-acylglycerophosphocholine (18:0) | cytoplasm | - | TAZ1 [YPR140W] | -
MLCL (2-16:1, 3-16:0, 4-18:1):PC (1-16:0, 2-16:1) acyltransferase, mitochondrial membrane | monolysocardiolipin (2-16:1, 3-16:0, 4-18:1) + phosphatidylcholine (1-16:0, 2-16:1) ⇌ cardiolipin (1-16:1, 2-16:1, 3-16:0, 4-18:1) + 1-acylglycerophosphocholine (16:0) | cytoplasm | - | TAZ1 [YPR140W] | -
MLCL (2-16:1, 3-16:0, 4-18:1):PC (1-16:1, 2-16:1) acyltransferase, mitochondrial membrane | monolysocardiolipin (2-16:1, 3-16:0, 4-18:1) + phosphatidylcholine (1-16:1, 2-16:1) ⇌ cardiolipin (1-16:1, 2-16:1, 3-16:0, 4-18:1) + 1-acylglycerophosphocholine (16:1) | cytoplasm | - | TAZ1 [YPR140W] | -
MLCL (2-16:1, 3-16:1, 4-18:1):PC (1-16:1, 2-18:1) acyltransferase, mitochondrial membrane | monolysocardiolipin (2-16:1, 3-16:1, 4-18:1) + phosphatidylcholine (1-16:1, 2-18:1) ⇌ cardiolipin (1-18:1, 2-16:1, 3-16:1, 4-18:1) + 1-acylglycerophosphocholine (16:1) | cytoplasm | - | TAZ1 [YPR140W] | -
MLCL (2-16:1, 3-16:1, 4-18:1):PC (1-16:0, 2-18:1) acyltransferase, mitochondrial membrane | monolysocardiolipin (2-16:1, 3-16:1, 4-18:1) + phosphatidylcholine (1-16:0, 2-18:1) ⇌ cardiolipin (1-18:1, 2-16:1, 3-16:1, 4-18:1) + 1-acylglycerophosphocholine (16:0) | cytoplasm | - | TAZ1 [YPR140W] | -
MLCL (2-16:1, 3-16:1, 4-18:1):PC (1-18:0, 2-18:1) acyltransferase, mitochondrial membrane | monolysocardiolipin (2-16:1, 3-16:1, 4-18:1) + phosphatidylcholine (1-18:0, 2-18:1) ⇌ cardiolipin (1-18:1, 2-16:1, 3-16:1, 4-18:1) + 1-acylglycerophosphocholine (18:0) | cytoplasm | - | TAZ1 [YPR140W] | -
MLCL (2-16:1, 3-16:1, 4-18:1):PC (1-18:1, 2-18:1) acyltransferase, mitochondrial membrane | monolysocardiolipin (2-16:1, 3-16:1, 4-18:1) + phosphatidylcholine (1-18:1, 2-18:1) ⇌ cardiolipin (1-18:1, 2-16:1, 3-16:1, 4-18:1) + 1-acylglycerophosphocholine (18:1) | cytoplasm | - | TAZ1 [YPR140W] | -
MLCL (1-18:1, 2-16:1, 4-18:1):PC (1-16:0, 2-16:1) acyltransferase, mitochondrial membrane | monolysocardiolipin (1-18:1, 2-16:1, 4-18:1) + phosphatidylcholine (1-16:0, 2-16:1) ⇌ cardiolipin (1-18:1, 2-16:1, 3-16:1, 4-18:1) + 1-acylglycerophosphocholine (16:0) | cytoplasm | - | TAZ1 [YPR140W] | -
MLCL (1-18:1, 2-16:1, 4-18:1):PC (1-16:1, 2-16:1) acyltransferase, mitochondrial membrane | monolysocardiolipin (1-18:1, 2-16:1, 4-18:1) + phosphatidylcholine (1-16:1, 2-16:1) ⇌ cardiolipin (1-18:1, 2-16:1, 3-16:1, 4-18:1) + 1-acylglycerophosphocholine (16:1) | cytoplasm | - | TAZ1 [YPR140W] | -
MLCL (1-18:1, 2-16:1, 4-18:1):PC (1-18:0, 2-16:1) acyltransferase, mitochondrial membrane | monolysocardiolipin (1-18:1, 2-16:1, 4-18:1) + phosphatidylcholine (1-18:0, 2-16:1) ⇌ cardiolipin (1-18:1, 2-16:1, 3-16:1, 4-18:1) + 1-acylglycerophosphocholine (18:0) | cytoplasm | - | TAZ1 [YPR140W] | -
MLCL (1-18:1, 2-16:1, 4-18:1):PC (1-18:1, 2-16:1) acyltransferase, mitochondrial membrane | monolysocardiolipin (1-18:1, 2-16:1, 4-18:1) + phosphatidylcholine (1-18:1, 2-16:1) ⇌ cardiolipin (1-18:1, 2-16:1, 3-16:1, 4-18:1) + 1-acylglycerophosphocholine (18:1) | cytoplasm | - | TAZ1 [YPR140W] | -
MLCL (2-18:1, 3-16:0, 4-16:1):PC (1-18:1, 2-16:1) acyltransferase, mitochondrial membrane | monolysocardiolipin (2-18:1, 3-16:0, 4-16:1) + phosphatidylcholine (1-18:1, 2-16:1) ⇌ cardiolipin (1-16:1, 2-18:1, 3-16:0, 4-16:1) + 1-acylglycerophosphocholine (18:1) | cytoplasm | - | TAZ1 [YPR140W] | -
MLCL (2-18:1, 3-16:0, 4-16:1):PC (1-16:0, 2-16:1) acyltransferase, mitochondrial membrane | monolysocardiolipin (2-18:1, 3-16:0, 4-16:1) + phosphatidylcholine (1-16:0, 2-16:1) ⇌ cardiolipin (1-16:1, 2-18:1, 3-16:0, 4-16:1) + 1-acylglycerophosphocholine (16:0) | cytoplasm | - | TAZ1 [YPR140W] | -
MLCL (2-18:1, 3-16:0, 4-16:1):PC (1-16:1, 2-16:1) acyltransferase, mitochondrial membrane | monolysocardiolipin (2-18:1, 3-16:0, 4-16:1) + phosphatidylcholine (1-16:1, 2-16:1) ⇌ cardiolipin (1-16:1, 2-18:1, 3-16:0, 4-16:1) + 1-acylglycerophosphocholine (16:1) | cytoplasm | - | TAZ1 [YPR140W] | -
MLCL (2-18:1, 3-16:0, 4-16:1):PC (1-18:0, 2-16:1) acyltransferase, mitochondrial membrane | monolysocardiolipin (2-18:1, 3-16:0, 4-16:1) + phosphatidylcholine (1-18:0, 2-16:1) ⇌ cardiolipin (1-16:1, 2-18:1, 3-16:0, 4-16:1) + 1-acylglycerophosphocholine (18:0) | cytoplasm | - | TAZ1 [YPR140W] | -
MLCL (2-18:1, 3-16:0, 4-16:1):PC (1-18:0, 2-18:1) acyltransferase, mitochondrial membrane | monolysocardiolipin (2-18:1, 3-16:0, 4-16:1) + phosphatidylcholine (1-18:0, 2-18:1) ⇌ 1-acylglycerophosphocholine (18:0) + cardiolipin (1-18:1, 2-18:1, 3-16:0, 4-16:1) | cytoplasm | - | TAZ1 [YPR140W] | -
MLCL (2-18:1, 3-16:1, 4-16:1):PC (1-18:0, 2-16:1) acyltransferase, mitochondrial membrane | monolysocardiolipin (2-18:1, 3-16:1, 4-16:1) + phosphatidylcholine (1-18:0, 2-16:1) ⇌ cardiolipin (1-16:1, 2-18:1, 3-16:1, 4-16:1) + 1-acylglycerophosphocholine (18:0) | cytoplasm | - | TAZ1 [YPR140W] | -
MLCL (2-18:1, 3-16:1, 4-16:1):PC (1-16:0, 2-16:1) acyltransferase, mitochondrial membrane | monolysocardiolipin (2-18:1, 3-16:1, 4-16:1) + phosphatidylcholine (1-16:0, 2-16:1) ⇌ cardiolipin (1-16:1, 2-18:1, 3-16:1, 4-16:1) + 1-acylglycerophosphocholine (16:0) | cytoplasm | - | TAZ1 [YPR140W] | -
MLCL (2-18:1, 3-16:1, 4-16:1):PC (1-16:1, 2-16:1) acyltransferase, mitochondrial membrane | monolysocardiolipin (2-18:1, 3-16:1, 4-16:1) + phosphatidylcholine (1-16:1, 2-16:1) ⇌ cardiolipin (1-16:1, 2-18:1, 3-16:1, 4-16:1) + 1-acylglycerophosphocholine (16:1) | cytoplasm | - | TAZ1 [YPR140W] | -
MLCL (2-18:1, 3-16:1, 4-16:1):PC (1-18:1, 2-16:1) acyltransferase, mitochondrial membrane | monolysocardiolipin (2-18:1, 3-16:1, 4-16:1) + phosphatidylcholine (1-18:1, 2-16:1) ⇌ cardiolipin (1-16:1, 2-18:1, 3-16:1, 4-16:1) + 1-acylglycerophosphocholine (18:1) | cytoplasm | - | TAZ1 [YPR140W] | -
MLCL (1-16:1, 2-18:1, 4-16:1):PC (1-16:0, 2-16:1) acyltransferase, mitochondrial membrane | monolysocardiolipin (1-16:1, 2-18:1, 4-16:1) + phosphatidylcholine (1-16:0, 2-16:1) ⇌ cardiolipin (1-16:1, 2-18:1, 3-16:1, 4-16:1) + 1-acylglycerophosphocholine (16:0) | cytoplasm | - | TAZ1 [YPR140W] | -
MLCL (1-16:1, 2-18:1, 4-16:1):PC (1-16:1, 2-16:1) acyltransferase, mitochondrial membrane | monolysocardiolipin (1-16:1, 2-18:1, 4-16:1) + phosphatidylcholine (1-16:1, 2-16:1) ⇌ cardiolipin (1-16:1, 2-18:1, 3-16:1, 4-16:1) + 1-acylglycerophosphocholine (16:1) | cytoplasm | - | TAZ1 [YPR140W] | -
MLCL (1-16:1, 2-18:1, 4-16:1):PC (1-18:0, 2-16:1) acyltransferase, mitochondrial membrane | monolysocardiolipin (1-16:1, 2-18:1, 4-16:1) + phosphatidylcholine (1-18:0, 2-16:1) ⇌ cardiolipin (1-16:1, 2-18:1, 3-16:1, 4-16:1) + 1-acylglycerophosphocholine (18:0) | cytoplasm | - | TAZ1 [YPR140W] | -
MLCL (1-16:1, 2-18:1, 4-16:1):PC (1-18:1, 2-16:1) acyltransferase, mitochondrial membrane | monolysocardiolipin (1-16:1, 2-18:1, 4-16:1) + phosphatidylcholine (1-18:1, 2-16:1) ⇌ cardiolipin (1-16:1, 2-18:1, 3-16:1, 4-16:1) + 1-acylglycerophosphocholine (18:1) | cytoplasm | - | TAZ1 [YPR140W] | -
MLCL (2-18:1, 3-16:0, 4-16:1):PC (1-18:1, 2-18:1) acyltransferase, mitochondrial membrane | monolysocardiolipin (2-18:1, 3-16:0, 4-16:1) + phosphatidylcholine (1-18:1, 2-18:1) ⇌ 1-acylglycerophosphocholine (18:1) + cardiolipin (1-18:1, 2-18:1, 3-16:0, 4-16:1) | cytoplasm | - | TAZ1 [YPR140W] | -
MLCL (2-18:1, 3-16:1, 4-16:1):PC (1-18:1, 2-18:1) acyltransferase, mitochondrial membrane | monolysocardiolipin (2-18:1, 3-16:1, 4-16:1) + phosphatidylcholine (1-18:1, 2-18:1) ⇌ 1-acylglycerophosphocholine (18:1) + cardiolipin (1-18:1, 2-18:1, 3-16:1, 4-16:1) | cytoplasm | - | TAZ1 [YPR140W] | -
MLCL (2-18:1, 3-18:0, 4-16:1):PC (1-18:1, 2-16:1) acyltransferase, mitochondrial membrane | monolysocardiolipin (2-18:1, 3-18:0, 4-16:1) + phosphatidylcholine (1-18:1, 2-16:1) ⇌ cardiolipin (1-16:1, 2-18:1, 3-18:0, 4-16:1) + 1-acylglycerophosphocholine (18:1) | cytoplasm | - | TAZ1 [YPR140W] | -
MLCL (2-18:1, 3-18:0, 4-16:1):PC (1-16:0, 2-16:1) acyltransferase, mitochondrial membrane | monolysocardiolipin (2-18:1, 3-18:0, 4-16:1) + phosphatidylcholine (1-16:0, 2-16:1) ⇌ cardiolipin (1-16:1, 2-18:1, 3-18:0, 4-16:1) + 1-acylglycerophosphocholine (16:0) | cytoplasm | - | TAZ1 [YPR140W] | -
MLCL (2-18:1, 3-18:0, 4-16:1):PC (1-16:1, 2-16:1) acyltransferase, mitochondrial membrane | monolysocardiolipin (2-18:1, 3-18:0, 4-16:1) + phosphatidylcholine (1-16:1, 2-16:1) ⇌ cardiolipin (1-16:1, 2-18:1, 3-18:0, 4-16:1) + 1-acylglycerophosphocholine (16:1) | cytoplasm | - | TAZ1 [YPR140W] | -
MLCL (2-18:1, 3-18:0, 4-16:1):PC (1-18:0, 2-16:1) acyltransferase, mitochondrial membrane | monolysocardiolipin (2-18:1, 3-18:0, 4-16:1) + phosphatidylcholine (1-18:0, 2-16:1) ⇌ cardiolipin (1-16:1, 2-18:1, 3-18:0, 4-16:1) + 1-acylglycerophosphocholine (18:0) | cytoplasm | - | TAZ1 [YPR140W] | -
MLCL (2-18:1, 3-16:1, 4-16:1):PC (1-18:0, 2-18:1) acyltransferase, mitochondrial membrane | monolysocardiolipin (2-18:1, 3-16:1, 4-16:1) + phosphatidylcholine (1-18:0, 2-18:1) ⇌ 1-acylglycerophosphocholine (18:0) + cardiolipin (1-18:1, 2-18:1, 3-16:1, 4-16:1) | cytoplasm | - | TAZ1 [YPR140W] | -
MLCL (2-18:1, 3-18:0, 4-16:1):PC (1-18:0, 2-18:1) acyltransferase, mitochondrial membrane | monolysocardiolipin (2-18:1, 3-18:0, 4-16:1) + phosphatidylcholine (1-18:0, 2-18:1) ⇌ 1-acylglycerophosphocholine (18:0) + cardiolipin (1-18:1, 2-18:1, 3-18:0, 4-16:1) | cytoplasm | - | TAZ1 [YPR140W] | -
MLCL (2-18:1, 3-18:1, 4-16:1):PC (1-18:0, 2-16:1) acyltransferase, mitochondrial membrane | monolysocardiolipin (2-18:1, 3-18:1, 4-16:1) + phosphatidylcholine (1-18:0, 2-16:1) ⇌ cardiolipin (1-16:1, 2-18:1, 3-18:1, 4-16:1) + 1-acylglycerophosphocholine (18:0) | cytoplasm | - | TAZ1 [YPR140W] | -
MLCL (2-18:1, 3-18:1, 4-16:1):PC (1-16:0, 2-16:1) acyltransferase, mitochondrial membrane | monolysocardiolipin (2-18:1, 3-18:1, 4-16:1) + phosphatidylcholine (1-16:0, 2-16:1) ⇌ cardiolipin (1-16:1, 2-18:1, 3-18:1, 4-16:1) + 1-acylglycerophosphocholine (16:0) | cytoplasm | - | TAZ1 [YPR140W] | -
MLCL (2-18:1, 3-18:1, 4-16:1):PC (1-16:1, 2-16:1) acyltransferase, mitochondrial membrane | monolysocardiolipin (2-18:1, 3-18:1, 4-16:1) + phosphatidylcholine (1-16:1, 2-16:1) ⇌ cardiolipin (1-16:1, 2-18:1, 3-18:1, 4-16:1) + 1-acylglycerophosphocholine (16:1) | cytoplasm | - | TAZ1 [YPR140W] | -
MLCL (2-18:1, 3-18:1, 4-16:1):PC (1-18:1, 2-16:1) acyltransferase, mitochondrial membrane | monolysocardiolipin (2-18:1, 3-18:1, 4-16:1) + phosphatidylcholine (1-18:1, 2-16:1) ⇌ cardiolipin (1-16:1, 2-18:1, 3-18:1, 4-16:1) + 1-acylglycerophosphocholine (18:1) | cytoplasm | - | TAZ1 [YPR140W] | -